Reactions with no subsystem in Komagataella phaffii GS115 (part 118 of 128)
Subsystem of modelPP_Inulinase (edkerk/pcSecYeastSpecies), a genome-scale metabolic model of Komagataella phaffii GS115. It holds 18092 reactions and 849 genes.

17186. r_PAS_chr4_0225_peptide_translation
   3634 H2O + 1817 ATP + 1817 GTP + 25 L-Tyrosyl-tRNA(Tyr) + 65 L-Alanyl-tRNA(Ala) + 33 L-Arginyl-tRNA(Arg) + 49 L-Asparaginyl-tRNA(Asn) + 11 L-Cysteinyl-tRNA(Cys) + 25 L-Glutaminyl-tRNA(Gln) + 34 Glycyl-tRNA(Gly) + 17 L-Histidyl-tRNA(His) + 61 L-Isoleucyl-tRNA(Ile) + 96 L-Leucyl-tRNA(Leu) + 57 L-Lysine-tRNA (Lys) + 17 L-Methionyl-tRNA (Met) + 47 L-Phenylalanyl-tRNA(Phe) + 29 L-Prolyl-tRNA(Pro) + 95 L-Seryl-tRNA(Ser) + 50 L-Threonyl-tRNA(Thr) + 2 L-Tryptophanyl-tRNA(Trp) + 74 L-Valyl-tRNA(Val) + 52 L-Aspartyl-tRNA(Asp) + 69 L-Glutamyl-tRNA(Glu) → 3634 H+ + 3634 Phosphate + 1817 ADP + 1817 GDP + 25 tRNA(Tyr) + 65 tRNA(Ala) + 33 tRNA(Arg) + 49 tRNA(Asn) + 11 tRNA(Cys) + 25 tRNA(Gln) + 34 tRNA(Gly) + 17 tRNA(His) + 61 tRNA(Ile) + 96 tRNA(Leu) + 57 tRNA(Lys) + 17 tRNA(Met) + 47 tRNA(Phe) + 29 tRNA(Pro) + 95 tRNA(Ser) + 50 tRNA(Thr) + 2 tRNA(Trp) + 74 tRNA(Val) + 52 tRNA(Asp) + 69 tRNA (Glu) + PAS_chr4_0225_peptide  (cytoplasm)

17187. r_PAS_chr4_0261_peptide_translation
   1530 H2O + 765 ATP + 765 GTP + 19 L-Tyrosyl-tRNA(Tyr) + 19 L-Alanyl-tRNA(Ala) + 20 L-Arginyl-tRNA(Arg) + 27 L-Asparaginyl-tRNA(Asn) + 4 L-Cysteinyl-tRNA(Cys) + 12 L-Glutaminyl-tRNA(Gln) + 16 Glycyl-tRNA(Gly) + 9 L-Histidyl-tRNA(His) + 21 L-Isoleucyl-tRNA(Ile) + 41 L-Leucyl-tRNA(Leu) + 19 L-Lysine-tRNA (Lys) + 10 L-Methionyl-tRNA (Met) + 21 L-Phenylalanyl-tRNA(Phe) + 11 L-Prolyl-tRNA(Pro) + 34 L-Seryl-tRNA(Ser) + 23 L-Threonyl-tRNA(Thr) + 3 L-Tryptophanyl-tRNA(Trp) + 20 L-Valyl-tRNA(Val) + 31 L-Aspartyl-tRNA(Asp) + 22 L-Glutamyl-tRNA(Glu) → 1530 H+ + 1530 Phosphate + 765 ADP + 765 GDP + 19 tRNA(Tyr) + 19 tRNA(Ala) + 20 tRNA(Arg) + 27 tRNA(Asn) + 4 tRNA(Cys) + 12 tRNA(Gln) + 16 tRNA(Gly) + 9 tRNA(His) + 21 tRNA(Ile) + 41 tRNA(Leu) + 19 tRNA(Lys) + 10 tRNA(Met) + 21 tRNA(Phe) + 11 tRNA(Pro) + 34 tRNA(Ser) + 23 tRNA(Thr) + 3 tRNA(Trp) + 20 tRNA(Val) + 31 tRNA(Asp) + 22 tRNA (Glu) + PAS_chr4_0261_peptide  (cytoplasm)

17188. r_PAS_chr4_0297_peptide_translation
   2294 H2O + 1147 ATP + 1147 GTP + 10 L-Tyrosyl-tRNA(Tyr) + 37 L-Alanyl-tRNA(Ala) + 22 L-Arginyl-tRNA(Arg) + 35 L-Asparaginyl-tRNA(Asn) + 4 L-Cysteinyl-tRNA(Cys) + 33 L-Glutaminyl-tRNA(Gln) + 27 Glycyl-tRNA(Gly) + 9 L-Histidyl-tRNA(His) + 31 L-Isoleucyl-tRNA(Ile) + 61 L-Leucyl-tRNA(Leu) + 42 L-Lysine-tRNA (Lys) + 8 L-Methionyl-tRNA (Met) + 24 L-Phenylalanyl-tRNA(Phe) + 27 L-Prolyl-tRNA(Pro) + 59 L-Seryl-tRNA(Ser) + 28 L-Threonyl-tRNA(Thr) + 4 L-Tryptophanyl-tRNA(Trp) + 36 L-Valyl-tRNA(Val) + 39 L-Aspartyl-tRNA(Asp) + 37 L-Glutamyl-tRNA(Glu) → 2294 H+ + 2294 Phosphate + 1147 ADP + 1147 GDP + 10 tRNA(Tyr) + 37 tRNA(Ala) + 22 tRNA(Arg) + 35 tRNA(Asn) + 4 tRNA(Cys) + 33 tRNA(Gln) + 27 tRNA(Gly) + 9 tRNA(His) + 31 tRNA(Ile) + 61 tRNA(Leu) + 42 tRNA(Lys) + 8 tRNA(Met) + 24 tRNA(Phe) + 27 tRNA(Pro) + 59 tRNA(Ser) + 28 tRNA(Thr) + 4 tRNA(Trp) + 36 tRNA(Val) + 39 tRNA(Asp) + 37 tRNA (Glu) + PAS_chr4_0297_peptide  (cytoplasm)

17189. r_PAS_chr4_0322_peptide_translation
   2078 H2O + 1039 ATP + 1039 GTP + 6 L-Tyrosyl-tRNA(Tyr) + 37 L-Alanyl-tRNA(Ala) + 20 L-Arginyl-tRNA(Arg) + 25 L-Asparaginyl-tRNA(Asn) + 4 L-Cysteinyl-tRNA(Cys) + 36 L-Glutaminyl-tRNA(Gln) + 51 Glycyl-tRNA(Gly) + 3 L-Histidyl-tRNA(His) + 31 L-Isoleucyl-tRNA(Ile) + 34 L-Leucyl-tRNA(Leu) + 46 L-Lysine-tRNA (Lys) + 47 L-Methionyl-tRNA (Met) + 21 L-Phenylalanyl-tRNA(Phe) + 14 L-Prolyl-tRNA(Pro) + 33 L-Seryl-tRNA(Ser) + 23 L-Threonyl-tRNA(Thr) + 31 L-Valyl-tRNA(Val) + 26 L-Aspartyl-tRNA(Asp) + 31 L-Glutamyl-tRNA(Glu) → 2078 H+ + 2078 Phosphate + 1039 ADP + 1039 GDP + 6 tRNA(Tyr) + 37 tRNA(Ala) + 20 tRNA(Arg) + 25 tRNA(Asn) + 4 tRNA(Cys) + 36 tRNA(Gln) + 51 tRNA(Gly) + 3 tRNA(His) + 31 tRNA(Ile) + 34 tRNA(Leu) + 46 tRNA(Lys) + 47 tRNA(Met) + 21 tRNA(Phe) + 14 tRNA(Pro) + 33 tRNA(Ser) + 23 tRNA(Thr) + 31 tRNA(Val) + 26 tRNA(Asp) + 31 tRNA (Glu) + PAS_chr4_0322_peptide  (cytoplasm)

17190. r_PAS_chr4_0395_peptide_translation
   2662 H2O + 1331 ATP + 1331 GTP + 21 L-Tyrosyl-tRNA(Tyr) + 46 L-Alanyl-tRNA(Ala) + 14 L-Arginyl-tRNA(Arg) + 23 L-Asparaginyl-tRNA(Asn) + 3 L-Cysteinyl-tRNA(Cys) + 21 L-Glutaminyl-tRNA(Gln) + 29 Glycyl-tRNA(Gly) + 11 L-Histidyl-tRNA(His) + 43 L-Isoleucyl-tRNA(Ile) + 69 L-Leucyl-tRNA(Leu) + 58 L-Lysine-tRNA (Lys) + 5 L-Methionyl-tRNA (Met) + 24 L-Phenylalanyl-tRNA(Phe) + 31 L-Prolyl-tRNA(Pro) + 60 L-Seryl-tRNA(Ser) + 38 L-Threonyl-tRNA(Thr) + 7 L-Tryptophanyl-tRNA(Trp) + 60 L-Valyl-tRNA(Val) + 48 L-Aspartyl-tRNA(Asp) + 54 L-Glutamyl-tRNA(Glu) → 2662 H+ + 2662 Phosphate + 1331 ADP + 1331 GDP + 21 tRNA(Tyr) + 46 tRNA(Ala) + 14 tRNA(Arg) + 23 tRNA(Asn) + 3 tRNA(Cys) + 21 tRNA(Gln) + 29 tRNA(Gly) + 11 tRNA(His) + 43 tRNA(Ile) + 69 tRNA(Leu) + 58 tRNA(Lys) + 5 tRNA(Met) + 24 tRNA(Phe) + 31 tRNA(Pro) + 60 tRNA(Ser) + 38 tRNA(Thr) + 7 tRNA(Trp) + 60 tRNA(Val) + 48 tRNA(Asp) + 54 tRNA (Glu) + PAS_chr4_0395_peptide  (cytoplasm)

17191. r_PAS_chr4_0403_peptide_translation
   798 H2O + 399 ATP + 399 GTP + 10 L-Tyrosyl-tRNA(Tyr) + 8 L-Alanyl-tRNA(Ala) + 7 L-Arginyl-tRNA(Arg) + 8 L-Asparaginyl-tRNA(Asn) + 16 L-Glutaminyl-tRNA(Gln) + 4 Glycyl-tRNA(Gly) + L-Histidyl-tRNA(His) + 16 L-Isoleucyl-tRNA(Ile) + 25 L-Leucyl-tRNA(Leu) + 18 L-Lysine-tRNA (Lys) + 3 L-Methionyl-tRNA (Met) + 11 L-Phenylalanyl-tRNA(Phe) + 10 L-Prolyl-tRNA(Pro) + 17 L-Seryl-tRNA(Ser) + 11 L-Threonyl-tRNA(Thr) + 5 L-Tryptophanyl-tRNA(Trp) + 13 L-Valyl-tRNA(Val) + 8 L-Aspartyl-tRNA(Asp) + 8 L-Glutamyl-tRNA(Glu) → 798 H+ + 798 Phosphate + 399 ADP + 399 GDP + 10 tRNA(Tyr) + 8 tRNA(Ala) + 7 tRNA(Arg) + 8 tRNA(Asn) + 16 tRNA(Gln) + 4 tRNA(Gly) + tRNA(His) + 16 tRNA(Ile) + 25 tRNA(Leu) + 18 tRNA(Lys) + 3 tRNA(Met) + 11 tRNA(Phe) + 10 tRNA(Pro) + 17 tRNA(Ser) + 11 tRNA(Thr) + 5 tRNA(Trp) + 13 tRNA(Val) + 8 tRNA(Asp) + 8 tRNA (Glu) + PAS_chr4_0403_peptide  (cytoplasm)

17192. r_PAS_chr4_0484_peptide_translation
   3574 H2O + 1787 ATP + 1787 GTP + 29 L-Tyrosyl-tRNA(Tyr) + 51 L-Alanyl-tRNA(Ala) + 40 L-Arginyl-tRNA(Arg) + 35 L-Asparaginyl-tRNA(Asn) + 12 L-Cysteinyl-tRNA(Cys) + 48 L-Glutaminyl-tRNA(Gln) + 52 Glycyl-tRNA(Gly) + 22 L-Histidyl-tRNA(His) + 49 L-Isoleucyl-tRNA(Ile) + 100 L-Leucyl-tRNA(Leu) + 41 L-Lysine-tRNA (Lys) + 22 L-Methionyl-tRNA (Met) + 40 L-Phenylalanyl-tRNA(Phe) + 57 L-Prolyl-tRNA(Pro) + 95 L-Seryl-tRNA(Ser) + 51 L-Threonyl-tRNA(Thr) + 3 L-Tryptophanyl-tRNA(Trp) + 62 L-Valyl-tRNA(Val) + 50 L-Aspartyl-tRNA(Asp) + 34 L-Glutamyl-tRNA(Glu) → 3574 H+ + 3574 Phosphate + 1787 ADP + 1787 GDP + 29 tRNA(Tyr) + 51 tRNA(Ala) + 40 tRNA(Arg) + 35 tRNA(Asn) + 12 tRNA(Cys) + 48 tRNA(Gln) + 52 tRNA(Gly) + 22 tRNA(His) + 49 tRNA(Ile) + 100 tRNA(Leu) + 41 tRNA(Lys) + 22 tRNA(Met) + 40 tRNA(Phe) + 57 tRNA(Pro) + 95 tRNA(Ser) + 51 tRNA(Thr) + 3 tRNA(Trp) + 62 tRNA(Val) + 50 tRNA(Asp) + 34 tRNA (Glu) + PAS_chr4_0484_peptide  (cytoplasm)

17193. r_PAS_chr4_0552_peptide_translation
   2586 H2O + 1293 ATP + 1293 GTP + 10 L-Tyrosyl-tRNA(Tyr) + 70 L-Alanyl-tRNA(Ala) + 26 L-Arginyl-tRNA(Arg) + 33 L-Asparaginyl-tRNA(Asn) + 3 L-Cysteinyl-tRNA(Cys) + 22 L-Glutaminyl-tRNA(Gln) + 52 Glycyl-tRNA(Gly) + 4 L-Histidyl-tRNA(His) + 39 L-Isoleucyl-tRNA(Ile) + 46 L-Leucyl-tRNA(Leu) + 50 L-Lysine-tRNA (Lys) + 10 L-Methionyl-tRNA (Met) + 30 L-Phenylalanyl-tRNA(Phe) + 26 L-Prolyl-tRNA(Pro) + 37 L-Seryl-tRNA(Ser) + 47 L-Threonyl-tRNA(Thr) + L-Tryptophanyl-tRNA(Trp) + 40 L-Valyl-tRNA(Val) + 46 L-Aspartyl-tRNA(Asp) + 54 L-Glutamyl-tRNA(Glu) → 2586 H+ + 2586 Phosphate + 1293 ADP + 1293 GDP + 10 tRNA(Tyr) + 70 tRNA(Ala) + 26 tRNA(Arg) + 33 tRNA(Asn) + 3 tRNA(Cys) + 22 tRNA(Gln) + 52 tRNA(Gly) + 4 tRNA(His) + 39 tRNA(Ile) + 46 tRNA(Leu) + 50 tRNA(Lys) + 10 tRNA(Met) + 30 tRNA(Phe) + 26 tRNA(Pro) + 37 tRNA(Ser) + 47 tRNA(Thr) + tRNA(Trp) + 40 tRNA(Val) + 46 tRNA(Asp) + 54 tRNA (Glu) + PAS_chr4_0552_peptide  (cytoplasm)

17194. r_PAS_chr4_0600_peptide_translation
   3134 H2O + 1567 ATP + 1567 GTP + 36 L-Tyrosyl-tRNA(Tyr) + 54 L-Alanyl-tRNA(Ala) + 35 L-Arginyl-tRNA(Arg) + 40 L-Asparaginyl-tRNA(Asn) + 17 L-Cysteinyl-tRNA(Cys) + 31 L-Glutaminyl-tRNA(Gln) + 40 Glycyl-tRNA(Gly) + 13 L-Histidyl-tRNA(His) + 44 L-Isoleucyl-tRNA(Ile) + 72 L-Leucyl-tRNA(Leu) + 36 L-Lysine-tRNA (Lys) + 14 L-Methionyl-tRNA (Met) + 35 L-Phenylalanyl-tRNA(Phe) + 41 L-Prolyl-tRNA(Pro) + 71 L-Seryl-tRNA(Ser) + 61 L-Threonyl-tRNA(Thr) + 7 L-Tryptophanyl-tRNA(Trp) + 51 L-Valyl-tRNA(Val) + 43 L-Aspartyl-tRNA(Asp) + 42 L-Glutamyl-tRNA(Glu) → 3134 H+ + 3134 Phosphate + 1567 ADP + 1567 GDP + 36 tRNA(Tyr) + 54 tRNA(Ala) + 35 tRNA(Arg) + 40 tRNA(Asn) + 17 tRNA(Cys) + 31 tRNA(Gln) + 40 tRNA(Gly) + 13 tRNA(His) + 44 tRNA(Ile) + 72 tRNA(Leu) + 36 tRNA(Lys) + 14 tRNA(Met) + 35 tRNA(Phe) + 41 tRNA(Pro) + 71 tRNA(Ser) + 61 tRNA(Thr) + 7 tRNA(Trp) + 51 tRNA(Val) + 43 tRNA(Asp) + 42 tRNA (Glu) + PAS_chr4_0600_peptide  (cytoplasm)

17195. r_PAS_chr4_0606_peptide_translation
   4158 H2O + 2079 ATP + 2079 GTP + 20 L-Tyrosyl-tRNA(Tyr) + 56 L-Alanyl-tRNA(Ala) + 17 L-Arginyl-tRNA(Arg) + 44 L-Asparaginyl-tRNA(Asn) + 6 L-Cysteinyl-tRNA(Cys) + 34 L-Glutaminyl-tRNA(Gln) + 42 Glycyl-tRNA(Gly) + 20 L-Histidyl-tRNA(His) + 66 L-Isoleucyl-tRNA(Ile) + 75 L-Leucyl-tRNA(Leu) + 82 L-Lysine-tRNA (Lys) + 8 L-Methionyl-tRNA (Met) + 23 L-Phenylalanyl-tRNA(Phe) + 33 L-Prolyl-tRNA(Pro) + 112 L-Seryl-tRNA(Ser) + 94 L-Threonyl-tRNA(Thr) + 2 L-Tryptophanyl-tRNA(Trp) + 72 L-Valyl-tRNA(Val) + 91 L-Aspartyl-tRNA(Asp) + 142 L-Glutamyl-tRNA(Glu) → 4158 H+ + 4158 Phosphate + 2079 ADP + 2079 GDP + 20 tRNA(Tyr) + 56 tRNA(Ala) + 17 tRNA(Arg) + 44 tRNA(Asn) + 6 tRNA(Cys) + 34 tRNA(Gln) + 42 tRNA(Gly) + 20 tRNA(His) + 66 tRNA(Ile) + 75 tRNA(Leu) + 82 tRNA(Lys) + 8 tRNA(Met) + 23 tRNA(Phe) + 33 tRNA(Pro) + 112 tRNA(Ser) + 94 tRNA(Thr) + 2 tRNA(Trp) + 72 tRNA(Val) + 91 tRNA(Asp) + 142 tRNA (Glu) + PAS_chr4_0606_peptide  (cytoplasm)

17196. r_PAS_chr4_0650_peptide_translation
   610 H2O + 305 ATP + 305 GTP + 2 L-Tyrosyl-tRNA(Tyr) + 6 L-Alanyl-tRNA(Ala) + 8 L-Arginyl-tRNA(Arg) + 7 L-Asparaginyl-tRNA(Asn) + 5 L-Glutaminyl-tRNA(Gln) + 7 Glycyl-tRNA(Gly) + 3 L-Histidyl-tRNA(His) + 11 L-Isoleucyl-tRNA(Ile) + 10 L-Leucyl-tRNA(Leu) + 21 L-Lysine-tRNA (Lys) + 2 L-Methionyl-tRNA (Met) + 4 L-Phenylalanyl-tRNA(Phe) + 5 L-Prolyl-tRNA(Pro) + 19 L-Seryl-tRNA(Ser) + 12 L-Threonyl-tRNA(Thr) + 3 L-Tryptophanyl-tRNA(Trp) + 9 L-Valyl-tRNA(Val) + 6 L-Aspartyl-tRNA(Asp) + 12 L-Glutamyl-tRNA(Glu) → 610 H+ + 610 Phosphate + 305 ADP + 305 GDP + 2 tRNA(Tyr) + 6 tRNA(Ala) + 8 tRNA(Arg) + 7 tRNA(Asn) + 5 tRNA(Gln) + 7 tRNA(Gly) + 3 tRNA(His) + 11 tRNA(Ile) + 10 tRNA(Leu) + 21 tRNA(Lys) + 2 tRNA(Met) + 4 tRNA(Phe) + 5 tRNA(Pro) + 19 tRNA(Ser) + 12 tRNA(Thr) + 3 tRNA(Trp) + 9 tRNA(Val) + 6 tRNA(Asp) + 12 tRNA (Glu) + PAS_chr4_0650_peptide  (cytoplasm)

17197. r_PAS_chr4_0695_peptide_translation
   2490 H2O + 1245 ATP + 1245 GTP + 25 L-Tyrosyl-tRNA(Tyr) + 22 L-Alanyl-tRNA(Ala) + 29 L-Arginyl-tRNA(Arg) + 49 L-Asparaginyl-tRNA(Asn) + 8 L-Cysteinyl-tRNA(Cys) + 24 L-Glutaminyl-tRNA(Gln) + 19 Glycyl-tRNA(Gly) + 9 L-Histidyl-tRNA(His) + 57 L-Isoleucyl-tRNA(Ile) + 63 L-Leucyl-tRNA(Leu) + 53 L-Lysine-tRNA (Lys) + 14 L-Methionyl-tRNA (Met) + 31 L-Phenylalanyl-tRNA(Phe) + 18 L-Prolyl-tRNA(Pro) + 51 L-Seryl-tRNA(Ser) + 35 L-Threonyl-tRNA(Thr) + 4 L-Tryptophanyl-tRNA(Trp) + 28 L-Valyl-tRNA(Val) + 41 L-Aspartyl-tRNA(Asp) + 42 L-Glutamyl-tRNA(Glu) → 2490 H+ + 2490 Phosphate + 1245 ADP + 1245 GDP + 25 tRNA(Tyr) + 22 tRNA(Ala) + 29 tRNA(Arg) + 49 tRNA(Asn) + 8 tRNA(Cys) + 24 tRNA(Gln) + 19 tRNA(Gly) + 9 tRNA(His) + 57 tRNA(Ile) + 63 tRNA(Leu) + 53 tRNA(Lys) + 14 tRNA(Met) + 31 tRNA(Phe) + 18 tRNA(Pro) + 51 tRNA(Ser) + 35 tRNA(Thr) + 4 tRNA(Trp) + 28 tRNA(Val) + 41 tRNA(Asp) + 42 tRNA (Glu) + PAS_chr4_0695_peptide  (cytoplasm)

17198. r_PAS_chr4_0746_peptide_translation
   2730 H2O + 1365 ATP + 1365 GTP + 12 L-Tyrosyl-tRNA(Tyr) + 43 L-Alanyl-tRNA(Ala) + 26 L-Arginyl-tRNA(Arg) + 62 L-Asparaginyl-tRNA(Asn) + 4 L-Cysteinyl-tRNA(Cys) + 31 L-Glutaminyl-tRNA(Gln) + 18 Glycyl-tRNA(Gly) + 13 L-Histidyl-tRNA(His) + 30 L-Isoleucyl-tRNA(Ile) + 60 L-Leucyl-tRNA(Leu) + 59 L-Lysine-tRNA (Lys) + 9 L-Methionyl-tRNA (Met) + 22 L-Phenylalanyl-tRNA(Phe) + 42 L-Prolyl-tRNA(Pro) + 97 L-Seryl-tRNA(Ser) + 37 L-Threonyl-tRNA(Thr) + 7 L-Tryptophanyl-tRNA(Trp) + 36 L-Valyl-tRNA(Val) + 36 L-Aspartyl-tRNA(Asp) + 38 L-Glutamyl-tRNA(Glu) → 2730 H+ + 2730 Phosphate + 1365 ADP + 1365 GDP + 12 tRNA(Tyr) + 43 tRNA(Ala) + 26 tRNA(Arg) + 62 tRNA(Asn) + 4 tRNA(Cys) + 31 tRNA(Gln) + 18 tRNA(Gly) + 13 tRNA(His) + 30 tRNA(Ile) + 60 tRNA(Leu) + 59 tRNA(Lys) + 9 tRNA(Met) + 22 tRNA(Phe) + 42 tRNA(Pro) + 97 tRNA(Ser) + 37 tRNA(Thr) + 7 tRNA(Trp) + 36 tRNA(Val) + 36 tRNA(Asp) + 38 tRNA (Glu) + PAS_chr4_0746_peptide  (cytoplasm)

17199. r_PAS_chr4_0775_peptide_translation
   850 H2O + 425 ATP + 425 GTP + 18 L-Tyrosyl-tRNA(Tyr) + 11 L-Alanyl-tRNA(Ala) + 8 L-Arginyl-tRNA(Arg) + 8 L-Asparaginyl-tRNA(Asn) + 6 L-Glutaminyl-tRNA(Gln) + 8 Glycyl-tRNA(Gly) + 3 L-Histidyl-tRNA(His) + 24 L-Isoleucyl-tRNA(Ile) + 27 L-Leucyl-tRNA(Leu) + 12 L-Lysine-tRNA (Lys) + 4 L-Methionyl-tRNA (Met) + 18 L-Phenylalanyl-tRNA(Phe) + 4 L-Prolyl-tRNA(Pro) + 16 L-Seryl-tRNA(Ser) + 10 L-Threonyl-tRNA(Thr) + 4 L-Tryptophanyl-tRNA(Trp) + 19 L-Valyl-tRNA(Val) + 5 L-Aspartyl-tRNA(Asp) + 7 L-Glutamyl-tRNA(Glu) → 850 H+ + 850 Phosphate + 425 ADP + 425 GDP + 18 tRNA(Tyr) + 11 tRNA(Ala) + 8 tRNA(Arg) + 8 tRNA(Asn) + 6 tRNA(Gln) + 8 tRNA(Gly) + 3 tRNA(His) + 24 tRNA(Ile) + 27 tRNA(Leu) + 12 tRNA(Lys) + 4 tRNA(Met) + 18 tRNA(Phe) + 4 tRNA(Pro) + 16 tRNA(Ser) + 10 tRNA(Thr) + 4 tRNA(Trp) + 19 tRNA(Val) + 5 tRNA(Asp) + 7 tRNA (Glu) + PAS_chr4_0775_peptide  (cytoplasm)

17200. r_PAS_chr4_0798_peptide_translation
   3798 H2O + 1899 ATP + 1899 GTP + 26 L-Tyrosyl-tRNA(Tyr) + 75 L-Alanyl-tRNA(Ala) + 38 L-Arginyl-tRNA(Arg) + 49 L-Asparaginyl-tRNA(Asn) + 10 L-Cysteinyl-tRNA(Cys) + 35 L-Glutaminyl-tRNA(Gln) + 39 Glycyl-tRNA(Gly) + 16 L-Histidyl-tRNA(His) + 73 L-Isoleucyl-tRNA(Ile) + 115 L-Leucyl-tRNA(Leu) + 73 L-Lysine-tRNA (Lys) + 16 L-Methionyl-tRNA (Met) + 37 L-Phenylalanyl-tRNA(Phe) + 22 L-Prolyl-tRNA(Pro) + 71 L-Seryl-tRNA(Ser) + 50 L-Threonyl-tRNA(Thr) + 5 L-Tryptophanyl-tRNA(Trp) + 65 L-Valyl-tRNA(Val) + 58 L-Aspartyl-tRNA(Asp) + 76 L-Glutamyl-tRNA(Glu) → 3798 H+ + 3798 Phosphate + 1899 ADP + 1899 GDP + 26 tRNA(Tyr) + 75 tRNA(Ala) + 38 tRNA(Arg) + 49 tRNA(Asn) + 10 tRNA(Cys) + 35 tRNA(Gln) + 39 tRNA(Gly) + 16 tRNA(His) + 73 tRNA(Ile) + 115 tRNA(Leu) + 73 tRNA(Lys) + 16 tRNA(Met) + 37 tRNA(Phe) + 22 tRNA(Pro) + 71 tRNA(Ser) + 50 tRNA(Thr) + 5 tRNA(Trp) + 65 tRNA(Val) + 58 tRNA(Asp) + 76 tRNA (Glu) + PAS_chr4_0798_peptide  (cytoplasm)

17201. r_PAS_chr4_0844_peptide_translation
   1890 H2O + 945 ATP + 945 GTP + 16 L-Tyrosyl-tRNA(Tyr) + 45 L-Alanyl-tRNA(Ala) + 7 L-Arginyl-tRNA(Arg) + 18 L-Asparaginyl-tRNA(Asn) + 6 L-Cysteinyl-tRNA(Cys) + 19 L-Glutaminyl-tRNA(Gln) + 20 Glycyl-tRNA(Gly) + 13 L-Histidyl-tRNA(His) + 28 L-Isoleucyl-tRNA(Ile) + 39 L-Leucyl-tRNA(Leu) + 38 L-Lysine-tRNA (Lys) + 5 L-Methionyl-tRNA (Met) + 19 L-Phenylalanyl-tRNA(Phe) + 24 L-Prolyl-tRNA(Pro) + 27 L-Seryl-tRNA(Ser) + 19 L-Threonyl-tRNA(Thr) + 4 L-Tryptophanyl-tRNA(Trp) + 36 L-Valyl-tRNA(Val) + 34 L-Aspartyl-tRNA(Asp) + 55 L-Glutamyl-tRNA(Glu) → 1890 H+ + 1890 Phosphate + 945 ADP + 945 GDP + 16 tRNA(Tyr) + 45 tRNA(Ala) + 7 tRNA(Arg) + 18 tRNA(Asn) + 6 tRNA(Cys) + 19 tRNA(Gln) + 20 tRNA(Gly) + 13 tRNA(His) + 28 tRNA(Ile) + 39 tRNA(Leu) + 38 tRNA(Lys) + 5 tRNA(Met) + 19 tRNA(Phe) + 24 tRNA(Pro) + 27 tRNA(Ser) + 19 tRNA(Thr) + 4 tRNA(Trp) + 36 tRNA(Val) + 34 tRNA(Asp) + 55 tRNA (Glu) + PAS_chr4_0844_peptide  (cytoplasm)

17202. r_PAS_chr4_0852_peptide_translation
   1822 H2O + 911 ATP + 911 GTP + 20 L-Tyrosyl-tRNA(Tyr) + 14 L-Alanyl-tRNA(Ala) + 22 L-Arginyl-tRNA(Arg) + 25 L-Asparaginyl-tRNA(Asn) + 4 L-Cysteinyl-tRNA(Cys) + 17 L-Glutaminyl-tRNA(Gln) + 20 Glycyl-tRNA(Gly) + 5 L-Histidyl-tRNA(His) + 40 L-Isoleucyl-tRNA(Ile) + 54 L-Leucyl-tRNA(Leu) + 39 L-Lysine-tRNA (Lys) + 11 L-Methionyl-tRNA (Met) + 20 L-Phenylalanyl-tRNA(Phe) + 24 L-Prolyl-tRNA(Pro) + 30 L-Seryl-tRNA(Ser) + 24 L-Threonyl-tRNA(Thr) + 3 L-Tryptophanyl-tRNA(Trp) + 30 L-Valyl-tRNA(Val) + 28 L-Aspartyl-tRNA(Asp) + 25 L-Glutamyl-tRNA(Glu) → 1822 H+ + 1822 Phosphate + 911 ADP + 911 GDP + 20 tRNA(Tyr) + 14 tRNA(Ala) + 22 tRNA(Arg) + 25 tRNA(Asn) + 4 tRNA(Cys) + 17 tRNA(Gln) + 20 tRNA(Gly) + 5 tRNA(His) + 40 tRNA(Ile) + 54 tRNA(Leu) + 39 tRNA(Lys) + 11 tRNA(Met) + 20 tRNA(Phe) + 24 tRNA(Pro) + 30 tRNA(Ser) + 24 tRNA(Thr) + 3 tRNA(Trp) + 30 tRNA(Val) + 28 tRNA(Asp) + 25 tRNA (Glu) + PAS_chr4_0852_peptide  (cytoplasm)

17203. AT250_GQ_6800282 folding into c (AT250_GQ_6800282_folding_c)
   AT250_GQ_6800282_peptide → AT250_GQ_6800282_folding  (cytoplasm)

17204. AT250_GQ_6800282 Misfolding (AT250_GQ_6800282_misfold_c)
   AT250_GQ_6800282_folding → AT250_GQ_6800282_misfolding  (cytoplasm)

17205. AT250_GQ_6800282 Misfolding (AT250_GQ_6800282_degradation_misfolding_c)
   AT250_GQ_6800282_misfolding → AT250_GQ_6800282_subunit  (cytoplasm)

17206. r_AT250_GQ_6800282_subunit_degradation
   204 H2O + 204 ATP + AT250_GQ_6800282_subunit → 204 H+ + 204 Phosphate + 4 L-Glutamine + 16 L-Glutamate + 204 ADP + 3 L-Methionine + 16 L-Serine + 6 L-Alanine + 9 L-Aspartate + 9 Glycine + 6 L-Asparagine + 2 L-Arginine + 8 L-Phenylalanine + 19 L-Lysine + 3 L-Tyrosine + 10 L-Threonine + 14 L-Leucine + 2 L-Histidine + 19 L-Valine + 6 L-Proline + 6 L-Isoleucine  (cytoplasm)

17207. AT250_GQ_6803480 folding into c (AT250_GQ_6803480_folding_c)
   AT250_GQ_6803480_peptide → AT250_GQ_6803480_folding  (cytoplasm)

17208. AT250_GQ_6803480 Misfolding (AT250_GQ_6803480_misfold_c)
   AT250_GQ_6803480_folding → AT250_GQ_6803480_misfolding  (cytoplasm)

17209. AT250_GQ_6803480 Misfolding (AT250_GQ_6803480_degradation_misfolding_c)
   AT250_GQ_6803480_misfolding → AT250_GQ_6803480_subunit  (cytoplasm)

17210. r_AT250_GQ_6803480_subunit_degradation
   179 H2O + 179 ATP + AT250_GQ_6803480_subunit → 179 H+ + 179 Phosphate + 4 L-Glutamine + 7 L-Glutamate + 179 ADP + 3 L-Methionine + 10 L-Serine + 20 L-Alanine + 9 L-Aspartate + 6 Glycine + 9 L-Asparagine + 13 L-Arginine + L-Tryptophan + 2 L-Phenylalanine + 10 L-Lysine + L-Tyrosine + 11 L-Threonine + 10 L-Leucine + 3 L-Histidine + 11 L-Valine + 6 L-Proline + 3 L-Isoleucine  (cytoplasm)

17211. AT250_GQ_6803631 folding into c (AT250_GQ_6803631_folding_c)
   AT250_GQ_6803631_peptide → AT250_GQ_6803631_folding  (cytoplasm)

17212. AT250_GQ_6803631 Misfolding (AT250_GQ_6803631_misfold_c)
   AT250_GQ_6803631_folding → AT250_GQ_6803631_misfolding  (cytoplasm)

17213. AT250_GQ_6803631 Misfolding (AT250_GQ_6803631_degradation_misfolding_c)
   AT250_GQ_6803631_misfolding → AT250_GQ_6803631_subunit  (cytoplasm)

17214. r_AT250_GQ_6803631_subunit_degradation
   234 H2O + 234 ATP + AT250_GQ_6803631_subunit → 234 H+ + 234 Phosphate + 13 L-Glutamine + 11 L-Glutamate + 234 ADP + 4 L-Methionine + 10 L-Serine + 11 L-Alanine + 9 L-Aspartate + 12 Glycine + 10 L-Asparagine + 19 L-Arginine + 7 L-Phenylalanine + 21 L-Lysine + 2 L-Tyrosine + 15 L-Threonine + 14 L-Leucine + 3 L-Histidine + 8 L-Valine + 7 L-Proline + 5 L-Isoleucine  (cytoplasm)

17215. AT250_GQ_6804763 folding into c (AT250_GQ_6804763_folding_c)
   AT250_GQ_6804763_peptide → AT250_GQ_6804763_folding  (cytoplasm)

17216. AT250_GQ_6804763 Misfolding (AT250_GQ_6804763_misfold_c)
   AT250_GQ_6804763_folding → AT250_GQ_6804763_misfolding  (cytoplasm)

17217. AT250_GQ_6804763 Misfolding (AT250_GQ_6804763_degradation_misfolding_c)
   AT250_GQ_6804763_misfolding → AT250_GQ_6804763_subunit  (cytoplasm)

17218. r_AT250_GQ_6804763_subunit_degradation
   140 H2O + 140 ATP + AT250_GQ_6804763_subunit → 140 H+ + 140 Phosphate + 2 L-Glutamine + 12 L-Glutamate + 140 ADP + 4 L-Methionine + 5 L-Serine + 3 L-Alanine + 6 L-Aspartate + Glycine + 7 L-Asparagine + 10 L-Arginine + L-Tryptophan + 6 L-Phenylalanine + 9 L-Lysine + 2 L-Tyrosine + 7 L-Threonine + 2 L-Cysteine + 13 L-Leucine + 2 L-Histidine + 4 L-Valine + 3 L-Proline + 10 L-Isoleucine  (cytoplasm)

17219. AT250_GQ_6805098 folding into c (AT250_GQ_6805098_folding_c)
   AT250_GQ_6805098_peptide → AT250_GQ_6805098_folding  (cytoplasm)

17220. AT250_GQ_6805098 Misfolding (AT250_GQ_6805098_misfold_c)
   AT250_GQ_6805098_folding → AT250_GQ_6805098_misfolding  (cytoplasm)

17221. AT250_GQ_6805098 Misfolding (AT250_GQ_6805098_degradation_misfolding_c)
   AT250_GQ_6805098_misfolding → AT250_GQ_6805098_subunit  (cytoplasm)

17222. r_AT250_GQ_6805098_subunit_degradation
   863 H2O + 863 ATP + AT250_GQ_6805098_subunit → 863 H+ + 863 Phosphate + 26 L-Glutamine + 73 L-Glutamate + 863 ADP + 8 L-Methionine + 57 L-Serine + 51 L-Alanine + 38 L-Aspartate + 30 Glycine + 23 L-Asparagine + 30 L-Arginine + 5 L-Tryptophan + 27 L-Phenylalanine + 67 L-Lysine + 16 L-Tyrosine + 29 L-Threonine + 4 L-Cysteine + 73 L-Leucine + 13 L-Histidine + 47 L-Valine + 15 L-Proline + 33 L-Isoleucine  (cytoplasm)

17223. PAS_FragB_0036 folding into c (PAS_FragB_0036_folding_c)
   PAS_FragB_0036_peptide → PAS_FragB_0036_folding  (cytoplasm)

17224. PAS_FragB_0036 Misfolding (PAS_FragB_0036_misfold_c)
   PAS_FragB_0036_folding → PAS_FragB_0036_misfolding  (cytoplasm)

17225. PAS_FragB_0036 Misfolding (PAS_FragB_0036_degradation_misfolding_c)
   PAS_FragB_0036_misfolding → PAS_FragB_0036_subunit  (cytoplasm)

17226. r_PAS_FragB_0036_subunit_degradation
   131 H2O + 131 ATP + PAS_FragB_0036_subunit → 131 H+ + 131 Phosphate + 4 L-Glutamine + 7 L-Glutamate + 131 ADP + 3 L-Methionine + 4 L-Serine + 10 L-Alanine + L-Aspartate + 6 Glycine + 5 L-Asparagine + 13 L-Arginine + 2 L-Phenylalanine + 12 L-Lysine + L-Tyrosine + 6 L-Threonine + 6 L-Leucine + 3 L-Histidine + 9 L-Valine + 3 L-Proline + 7 L-Isoleucine  (cytoplasm)

17227. PAS_FragD_0013 folding into c (PAS_FragD_0013_folding_c)
   PAS_FragD_0013_peptide → PAS_FragD_0013_folding  (cytoplasm)

17228. PAS_FragD_0013 Misfolding (PAS_FragD_0013_misfold_c)
   PAS_FragD_0013_folding → PAS_FragD_0013_misfolding  (cytoplasm)

17229. PAS_FragD_0013 Misfolding (PAS_FragD_0013_degradation_misfolding_c)
   PAS_FragD_0013_misfolding → PAS_FragD_0013_subunit  (cytoplasm)

17230. r_PAS_FragD_0013_subunit_degradation
   144 H2O + 144 ATP + PAS_FragD_0013_subunit → 144 H+ + 144 Phosphate + 7 L-Glutamine + 11 L-Glutamate + 144 ADP + 2 L-Methionine + 4 L-Serine + 2 L-Alanine + 4 L-Aspartate + 7 Glycine + 3 L-Asparagine + 8 L-Arginine + L-Tryptophan + 4 L-Phenylalanine + 10 L-Lysine + 8 L-Tyrosine + 6 L-Threonine + 12 L-Leucine + 3 L-Histidine + 7 L-Valine + 6 L-Proline + 7 L-Isoleucine  (cytoplasm)

17231. PAS_FragD_0014 folding into c (PAS_FragD_0014_folding_c)
   PAS_FragD_0014_peptide → PAS_FragD_0014_folding  (cytoplasm)

17232. PAS_FragD_0014 Misfolding (PAS_FragD_0014_misfold_c)
   PAS_FragD_0014_folding → PAS_FragD_0014_misfolding  (cytoplasm)

17233. PAS_FragD_0014 Misfolding (PAS_FragD_0014_degradation_misfolding_c)
   PAS_FragD_0014_misfolding → PAS_FragD_0014_subunit  (cytoplasm)

17234. r_PAS_FragD_0014_subunit_degradation
   309 H2O + 309 ATP + PAS_FragD_0014_subunit → 309 H+ + 309 Phosphate + 15 L-Glutamine + 19 L-Glutamate + 309 ADP + 5 L-Methionine + 9 L-Serine + 19 L-Alanine + 11 L-Aspartate + 16 Glycine + 7 L-Asparagine + 25 L-Arginine + 8 L-Phenylalanine + 28 L-Lysine + 6 L-Tyrosine + 8 L-Threonine + 3 L-Cysteine + 17 L-Leucine + 5 L-Histidine + 17 L-Valine + 8 L-Proline + 13 L-Isoleucine  (cytoplasm)

17235. PAS_c034_0038 folding into c (PAS_c034_0038_folding_c)
   PAS_c034_0038_peptide → PAS_c034_0038_folding  (cytoplasm)

17236. PAS_c034_0038 Misfolding (PAS_c034_0038_misfold_c)
   PAS_c034_0038_folding → PAS_c034_0038_misfolding  (cytoplasm)

17237. PAS_c034_0038 Misfolding (PAS_c034_0038_degradation_misfolding_c)
   PAS_c034_0038_misfolding → PAS_c034_0038_subunit  (cytoplasm)

17238. r_PAS_c034_0038_subunit_degradation
   353 H2O + 353 ATP + PAS_c034_0038_subunit → 353 H+ + 353 Phosphate + 15 L-Glutamine + 19 L-Glutamate + 353 ADP + 4 L-Methionine + 16 L-Serine + 7 L-Alanine + 25 L-Aspartate + 9 Glycine + 19 L-Asparagine + 6 L-Arginine + L-Tryptophan + 18 L-Phenylalanine + 24 L-Lysine + 11 L-Tyrosine + 10 L-Threonine + 2 L-Cysteine + 47 L-Leucine + 2 L-Histidine + 11 L-Valine + 8 L-Proline + 19 L-Isoleucine  (cytoplasm)

17239. PAS_c131_0011 folding into c (PAS_c131_0011_folding_c)
   PAS_c131_0011_peptide → PAS_c131_0011_folding  (cytoplasm)

17240. PAS_c131_0011 Misfolding (PAS_c131_0011_misfold_c)
   PAS_c131_0011_folding → PAS_c131_0011_misfolding  (cytoplasm)

17241. PAS_c131_0011 Misfolding (PAS_c131_0011_degradation_misfolding_c)
   PAS_c131_0011_misfolding → PAS_c131_0011_subunit  (cytoplasm)

17242. r_PAS_c131_0011_subunit_degradation
   172 H2O + 172 ATP + PAS_c131_0011_subunit → 172 H+ + 172 Phosphate + 10 L-Glutamine + 9 L-Glutamate + 172 ADP + 2 L-Methionine + 13 L-Serine + 13 L-Alanine + 13 L-Aspartate + 4 Glycine + 5 L-Asparagine + 10 L-Arginine + 4 L-Tryptophan + 3 L-Phenylalanine + 7 L-Lysine + 3 L-Threonine + 13 L-Leucine + 15 L-Valine + 2 L-Proline + 8 L-Isoleucine  (cytoplasm)

17243. PAS_chr1-1_0031 folding into c (PAS_chr1-1_0031_folding_c)
   PAS_chr1-1_0031_peptide → PAS_chr1-1_0031_folding  (cytoplasm)

17244. PAS_chr1-1_0031 Misfolding (PAS_chr1-1_0031_misfold_c)
   PAS_chr1-1_0031_folding → PAS_chr1-1_0031_misfolding  (cytoplasm)

17245. PAS_chr1-1_0031 Misfolding (PAS_chr1-1_0031_degradation_misfolding_c)
   PAS_chr1-1_0031_misfolding → PAS_chr1-1_0031_subunit  (cytoplasm)

17246. r_PAS_chr1-1_0031_subunit_degradation
   529 H2O + 529 ATP + PAS_chr1-1_0031_subunit → 529 H+ + 529 Phosphate + 19 L-Glutamine + 49 L-Glutamate + 529 ADP + 7 L-Methionine + 23 L-Serine + 21 L-Alanine + 29 L-Aspartate + 22 Glycine + 16 L-Asparagine + 25 L-Arginine + 3 L-Tryptophan + 12 L-Phenylalanine + 38 L-Lysine + 14 L-Tyrosine + 23 L-Threonine + 8 L-Cysteine + 33 L-Leucine + 13 L-Histidine + 25 L-Valine + 12 L-Proline + 16 L-Isoleucine  (cytoplasm)

17247. PAS_chr1-1_0076 folding into c (PAS_chr1-1_0076_folding_c)
   PAS_chr1-1_0076_peptide → PAS_chr1-1_0076_folding  (cytoplasm)

17248. PAS_chr1-1_0076 Misfolding (PAS_chr1-1_0076_misfold_c)
   PAS_chr1-1_0076_folding → PAS_chr1-1_0076_misfolding  (cytoplasm)

17249. PAS_chr1-1_0076 Misfolding (PAS_chr1-1_0076_degradation_misfolding_c)
   PAS_chr1-1_0076_misfolding → PAS_chr1-1_0076_subunit  (cytoplasm)

17250. r_PAS_chr1-1_0076_subunit_degradation
   169 H2O + 169 ATP + PAS_chr1-1_0076_subunit → 169 H+ + 169 Phosphate + 4 L-Glutamine + 6 L-Glutamate + 169 ADP + 4 L-Methionine + 8 L-Serine + 7 L-Alanine + 6 L-Aspartate + 11 Glycine + 7 L-Asparagine + 9 L-Arginine + L-Tryptophan + 6 L-Phenylalanine + 10 L-Lysine + 3 L-Tyrosine + 7 L-Threonine + L-Cysteine + 10 L-Leucine + 4 L-Histidine + 11 L-Valine + 3 L-Proline + 13 L-Isoleucine  (cytoplasm)

17251. PAS_chr1-1_0183 folding into c (PAS_chr1-1_0183_folding_c)
   PAS_chr1-1_0183_peptide → PAS_chr1-1_0183_folding  (cytoplasm)

17252. PAS_chr1-1_0183 Misfolding (PAS_chr1-1_0183_misfold_c)
   PAS_chr1-1_0183_folding → PAS_chr1-1_0183_misfolding  (cytoplasm)

17253. PAS_chr1-1_0183 Misfolding (PAS_chr1-1_0183_degradation_misfolding_c)
   PAS_chr1-1_0183_misfolding → PAS_chr1-1_0183_subunit  (cytoplasm)

17254. r_PAS_chr1-1_0183_subunit_degradation
   282 H2O + 282 ATP + PAS_chr1-1_0183_subunit → 282 H+ + 282 Phosphate + 9 L-Glutamine + 8 L-Glutamate + 282 ADP + 8 L-Methionine + 18 L-Serine + 9 L-Alanine + 13 L-Aspartate + 9 Glycine + 14 L-Asparagine + 9 L-Arginine + L-Tryptophan + 9 L-Phenylalanine + 27 L-Lysine + 5 L-Tyrosine + 8 L-Threonine + 2 L-Cysteine + 27 L-Leucine + 2 L-Histidine + 22 L-Valine + 9 L-Proline + 9 L-Isoleucine  (cytoplasm)

17255. PAS_chr1-1_0186 folding into c (PAS_chr1-1_0186_folding_c)
   PAS_chr1-1_0186_peptide → PAS_chr1-1_0186_folding  (cytoplasm)

17256. PAS_chr1-1_0186 Misfolding (PAS_chr1-1_0186_misfold_c)
   PAS_chr1-1_0186_folding → PAS_chr1-1_0186_misfolding  (cytoplasm)

17257. PAS_chr1-1_0186 Misfolding (PAS_chr1-1_0186_degradation_misfolding_c)
   PAS_chr1-1_0186_misfolding → PAS_chr1-1_0186_subunit  (cytoplasm)

17258. r_PAS_chr1-1_0186_subunit_degradation
   867 H2O + 867 ATP + PAS_chr1-1_0186_subunit → 867 H+ + 867 Phosphate + 25 L-Glutamine + 64 L-Glutamate + 867 ADP + 6 L-Methionine + 46 L-Serine + 44 L-Alanine + 44 L-Aspartate + 35 Glycine + 37 L-Asparagine + 32 L-Arginine + 7 L-Tryptophan + 23 L-Phenylalanine + 62 L-Lysine + 17 L-Tyrosine + 36 L-Threonine + 4 L-Cysteine + 68 L-Leucine + 16 L-Histidine + 37 L-Valine + 36 L-Proline + 29 L-Isoleucine  (cytoplasm)

17259. PAS_chr1-1_0189 folding into c (PAS_chr1-1_0189_folding_c)
   PAS_chr1-1_0189_peptide → PAS_chr1-1_0189_folding  (cytoplasm)

17260. PAS_chr1-1_0189 Misfolding (PAS_chr1-1_0189_misfold_c)
   PAS_chr1-1_0189_folding → PAS_chr1-1_0189_misfolding  (cytoplasm)

17261. PAS_chr1-1_0189 Misfolding (PAS_chr1-1_0189_degradation_misfolding_c)
   PAS_chr1-1_0189_misfolding → PAS_chr1-1_0189_subunit  (cytoplasm)

17262. r_PAS_chr1-1_0189_subunit_degradation
   214 H2O + 214 ATP + PAS_chr1-1_0189_subunit → 214 H+ + 214 Phosphate + 6 L-Glutamine + 11 L-Glutamate + 214 ADP + 3 L-Methionine + 11 L-Serine + 16 L-Alanine + 9 L-Aspartate + 12 Glycine + 6 L-Asparagine + 8 L-Arginine + 4 L-Phenylalanine + 18 L-Lysine + L-Tyrosine + 6 L-Threonine + L-Cysteine + 10 L-Leucine + 2 L-Histidine + 13 L-Valine + 12 L-Proline + 17 L-Isoleucine  (cytoplasm)

17263. PAS_chr1-1_0199 folding into c (PAS_chr1-1_0199_folding_c)
   PAS_chr1-1_0199_peptide → PAS_chr1-1_0199_folding  (cytoplasm)

17264. PAS_chr1-1_0199 Misfolding (PAS_chr1-1_0199_misfold_c)
   PAS_chr1-1_0199_folding → PAS_chr1-1_0199_misfolding  (cytoplasm)

17265. PAS_chr1-1_0199 Misfolding (PAS_chr1-1_0199_degradation_misfolding_c)
   PAS_chr1-1_0199_misfolding → PAS_chr1-1_0199_subunit  (cytoplasm)

17266. r_PAS_chr1-1_0199_subunit_degradation
   907 H2O + 907 ATP + PAS_chr1-1_0199_subunit → 907 H+ + 907 Phosphate + 29 L-Glutamine + 36 L-Glutamate + 907 ADP + 4 L-Methionine + 58 L-Serine + 27 L-Alanine + 50 L-Aspartate + 43 Glycine + 50 L-Asparagine + 26 L-Arginine + 15 L-Tryptophan + 25 L-Phenylalanine + 47 L-Lysine + 17 L-Tyrosine + 37 L-Threonine + 13 L-Cysteine + 78 L-Leucine + 12 L-Histidine + 67 L-Valine + 22 L-Proline + 43 L-Isoleucine  (cytoplasm)

17267. PAS_chr1-1_0216 folding into c (PAS_chr1-1_0216_folding_c)
   PAS_chr1-1_0216_peptide → PAS_chr1-1_0216_folding  (cytoplasm)

17268. PAS_chr1-1_0216 Misfolding (PAS_chr1-1_0216_misfold_c)
   PAS_chr1-1_0216_folding → PAS_chr1-1_0216_misfolding  (cytoplasm)

17269. PAS_chr1-1_0216 Misfolding (PAS_chr1-1_0216_degradation_misfolding_c)
   PAS_chr1-1_0216_misfolding → PAS_chr1-1_0216_subunit  (cytoplasm)

17270. r_PAS_chr1-1_0216_subunit_degradation
   315 H2O + 315 ATP + PAS_chr1-1_0216_subunit → 315 H+ + 315 Phosphate + 11 L-Glutamine + 19 L-Glutamate + 315 ADP + 3 L-Methionine + 10 L-Serine + 34 L-Alanine + 8 L-Aspartate + 8 Glycine + 11 L-Asparagine + 11 L-Arginine + 2 L-Tryptophan + 6 L-Phenylalanine + 27 L-Lysine + 6 L-Tyrosine + 14 L-Threonine + L-Cysteine + 25 L-Leucine + 3 L-Histidine + 21 L-Valine + 13 L-Proline + 11 L-Isoleucine  (cytoplasm)

17271. PAS_chr1-1_0219 folding into c (PAS_chr1-1_0219_folding_c)
   PAS_chr1-1_0219_peptide → PAS_chr1-1_0219_folding  (cytoplasm)

17272. PAS_chr1-1_0219 Misfolding (PAS_chr1-1_0219_misfold_c)
   PAS_chr1-1_0219_folding → PAS_chr1-1_0219_misfolding  (cytoplasm)

17273. PAS_chr1-1_0219 Misfolding (PAS_chr1-1_0219_degradation_misfolding_c)
   PAS_chr1-1_0219_misfolding → PAS_chr1-1_0219_subunit  (cytoplasm)

17274. r_PAS_chr1-1_0219_subunit_degradation
   330 H2O + 330 ATP + PAS_chr1-1_0219_subunit → 330 H+ + 330 Phosphate + 8 L-Glutamine + 9 L-Glutamate + 330 ADP + 3 L-Methionine + 13 L-Serine + 23 L-Alanine + 8 L-Aspartate + 36 Glycine + 12 L-Asparagine + 24 L-Arginine + L-Tryptophan + 5 L-Phenylalanine + 21 L-Lysine + 5 L-Tyrosine + 14 L-Threonine + 16 L-Leucine + 8 L-Histidine + 17 L-Valine + 11 L-Proline + 21 L-Isoleucine  (cytoplasm)

17275. PAS_chr1-1_0236 folding into c (PAS_chr1-1_0236_folding_c)
   PAS_chr1-1_0236_peptide → PAS_chr1-1_0236_folding  (cytoplasm)

17276. PAS_chr1-1_0236 Misfolding (PAS_chr1-1_0236_misfold_c)
   PAS_chr1-1_0236_folding → PAS_chr1-1_0236_misfolding  (cytoplasm)

17277. PAS_chr1-1_0236 Misfolding (PAS_chr1-1_0236_degradation_misfolding_c)
   PAS_chr1-1_0236_misfolding → PAS_chr1-1_0236_subunit  (cytoplasm)

17278. r_PAS_chr1-1_0236_subunit_degradation
   248 H2O + 248 ATP + PAS_chr1-1_0236_subunit → 248 H+ + 248 Phosphate + 6 L-Glutamine + 15 L-Glutamate + 248 ADP + 4 L-Methionine + 12 L-Serine + 8 L-Alanine + 9 L-Aspartate + 12 Glycine + 11 L-Asparagine + 12 L-Arginine + 6 L-Phenylalanine + 18 L-Lysine + 7 L-Tyrosine + 9 L-Threonine + 2 L-Cysteine + 12 L-Leucine + 6 L-Histidine + 24 L-Valine + 3 L-Proline + 16 L-Isoleucine  (cytoplasm)

17279. PAS_chr1-1_0283 folding into c (PAS_chr1-1_0283_folding_c)
   PAS_chr1-1_0283_peptide → PAS_chr1-1_0283_folding  (cytoplasm)

17280. PAS_chr1-1_0283 Misfolding (PAS_chr1-1_0283_misfold_c)
   PAS_chr1-1_0283_folding → PAS_chr1-1_0283_misfolding  (cytoplasm)

17281. PAS_chr1-1_0283 Misfolding (PAS_chr1-1_0283_degradation_misfolding_c)
   PAS_chr1-1_0283_misfolding → PAS_chr1-1_0283_subunit  (cytoplasm)

17282. r_PAS_chr1-1_0283_subunit_degradation
   106 H2O + 106 ATP + PAS_chr1-1_0283_subunit → 106 H+ + 106 Phosphate + 4 L-Glutamine + 3 L-Glutamate + 106 ADP + 3 L-Methionine + 5 L-Serine + 6 L-Alanine + 3 L-Aspartate + 4 Glycine + 2 L-Asparagine + 4 L-Arginine + 5 L-Phenylalanine + 6 L-Lysine + 9 L-Threonine + 6 L-Cysteine + 7 L-Leucine + 2 L-Histidine + 8 L-Valine + 5 L-Proline + L-Isoleucine  (cytoplasm)

17283. PAS_chr1-1_0302 folding into c (PAS_chr1-1_0302_folding_c)
   PAS_chr1-1_0302_peptide → PAS_chr1-1_0302_folding  (cytoplasm)

17284. PAS_chr1-1_0302 Misfolding (PAS_chr1-1_0302_misfold_c)
   PAS_chr1-1_0302_folding → PAS_chr1-1_0302_misfolding  (cytoplasm)

17285. PAS_chr1-1_0302 Misfolding (PAS_chr1-1_0302_degradation_misfolding_c)
   PAS_chr1-1_0302_misfolding → PAS_chr1-1_0302_subunit  (cytoplasm)

17286. r_PAS_chr1-1_0302_subunit_degradation
   156 H2O + 156 ATP + PAS_chr1-1_0302_subunit → 156 H+ + 156 Phosphate + 7 L-Glutamine + 13 L-Glutamate + 156 ADP + 2 L-Methionine + 4 L-Serine + 16 L-Alanine + 2 L-Aspartate + 2 Glycine + 3 L-Asparagine + 15 L-Arginine + L-Phenylalanine + 17 L-Lysine + 2 L-Tyrosine + 5 L-Threonine + 13 L-Leucine + 2 L-Histidine + 9 L-Valine + 3 L-Proline + 5 L-Isoleucine  (cytoplasm)

17287. PAS_chr1-1_0337 folding into c (PAS_chr1-1_0337_folding_c)
   PAS_chr1-1_0337_peptide → PAS_chr1-1_0337_folding  (cytoplasm)

17288. PAS_chr1-1_0337 Misfolding (PAS_chr1-1_0337_misfold_c)
   PAS_chr1-1_0337_folding → PAS_chr1-1_0337_misfolding  (cytoplasm)

17289. PAS_chr1-1_0337 Misfolding (PAS_chr1-1_0337_degradation_misfolding_c)
   PAS_chr1-1_0337_misfolding → PAS_chr1-1_0337_subunit  (cytoplasm)

17290. r_PAS_chr1-1_0337_subunit_degradation
   109 H2O + 109 ATP + PAS_chr1-1_0337_subunit → 109 H+ + 109 Phosphate + 2 L-Glutamine + L-Glutamate + 109 ADP + 5 L-Methionine + 9 L-Serine + 4 L-Alanine + 8 Glycine + 6 L-Asparagine + 11 L-Arginine + L-Tryptophan + 3 L-Phenylalanine + 11 L-Lysine + 3 L-Tyrosine + 8 L-Threonine + 4 L-Cysteine + 3 L-Leucine + 3 L-Histidine + 2 L-Proline + L-Isoleucine  (cytoplasm)

17291. PAS_chr1-1_0345 folding into c (PAS_chr1-1_0345_folding_c)
   PAS_chr1-1_0345_peptide → PAS_chr1-1_0345_folding  (cytoplasm)

17292. PAS_chr1-1_0345 Misfolding (PAS_chr1-1_0345_misfold_c)
   PAS_chr1-1_0345_folding → PAS_chr1-1_0345_misfolding  (cytoplasm)

17293. PAS_chr1-1_0345 Misfolding (PAS_chr1-1_0345_degradation_misfolding_c)
   PAS_chr1-1_0345_misfolding → PAS_chr1-1_0345_subunit  (cytoplasm)

17294. r_PAS_chr1-1_0345_subunit_degradation
   386 H2O + 386 ATP + PAS_chr1-1_0345_subunit → 386 H+ + 386 Phosphate + 12 L-Glutamine + 29 L-Glutamate + 386 ADP + 3 L-Methionine + 12 L-Serine + 28 L-Alanine + 17 L-Aspartate + 20 Glycine + 4 L-Asparagine + 21 L-Arginine + 2 L-Tryptophan + 14 L-Phenylalanine + 27 L-Lysine + 18 L-Tyrosine + 18 L-Threonine + L-Cysteine + 23 L-Leucine + 8 L-Histidine + 15 L-Valine + 11 L-Proline + 15 L-Isoleucine  (cytoplasm)

17295. PAS_chr1-1_0363 folding into c (PAS_chr1-1_0363_folding_c)
   PAS_chr1-1_0363_peptide → PAS_chr1-1_0363_folding  (cytoplasm)

17296. PAS_chr1-1_0363 Misfolding (PAS_chr1-1_0363_misfold_c)
   PAS_chr1-1_0363_folding → PAS_chr1-1_0363_misfolding  (cytoplasm)

17297. PAS_chr1-1_0363 Misfolding (PAS_chr1-1_0363_degradation_misfolding_c)
   PAS_chr1-1_0363_misfolding → PAS_chr1-1_0363_subunit  (cytoplasm)

17298. r_PAS_chr1-1_0363_subunit_degradation
   2167 H2O + 2167 ATP + PAS_chr1-1_0363_subunit → 2167 H+ + 2167 Phosphate + 70 L-Glutamine + 111 L-Glutamate + 2167 ADP + 29 L-Methionine + 190 L-Serine + 81 L-Alanine + 121 L-Aspartate + 81 Glycine + 94 L-Asparagine + 75 L-Arginine + 10 L-Tryptophan + 74 L-Phenylalanine + 87 L-Lysine + 52 L-Tyrosine + 92 L-Threonine + 20 L-Cysteine + 204 L-Leucine + 28 L-Histidine + 87 L-Valine + 59 L-Proline + 103 L-Isoleucine  (cytoplasm)

17299. PAS_chr1-1_0364 folding into c (PAS_chr1-1_0364_folding_c)
   PAS_chr1-1_0364_peptide → PAS_chr1-1_0364_folding  (cytoplasm)

17300. PAS_chr1-1_0364 Misfolding (PAS_chr1-1_0364_misfold_c)
   PAS_chr1-1_0364_folding → PAS_chr1-1_0364_misfolding  (cytoplasm)

17301. PAS_chr1-1_0364 Misfolding (PAS_chr1-1_0364_degradation_misfolding_c)
   PAS_chr1-1_0364_misfolding → PAS_chr1-1_0364_subunit  (cytoplasm)

17302. r_PAS_chr1-1_0364_subunit_degradation
   306 H2O + 306 ATP + PAS_chr1-1_0364_subunit → 306 H+ + 306 Phosphate + 9 L-Glutamine + 19 L-Glutamate + 306 ADP + 4 L-Methionine + 15 L-Serine + 9 L-Alanine + 16 L-Aspartate + 13 Glycine + 9 L-Asparagine + 12 L-Arginine + 2 L-Tryptophan + 9 L-Phenylalanine + 26 L-Lysine + 10 L-Tyrosine + 14 L-Threonine + 3 L-Cysteine + 19 L-Leucine + 2 L-Histidine + 21 L-Valine + 9 L-Proline + 16 L-Isoleucine  (cytoplasm)

17303. PAS_chr1-1_0382 folding into c (PAS_chr1-1_0382_folding_c)
   PAS_chr1-1_0382_peptide → PAS_chr1-1_0382_folding  (cytoplasm)

17304. PAS_chr1-1_0382 Misfolding (PAS_chr1-1_0382_misfold_c)
   PAS_chr1-1_0382_folding → PAS_chr1-1_0382_misfolding  (cytoplasm)

17305. PAS_chr1-1_0382 Misfolding (PAS_chr1-1_0382_degradation_misfolding_c)
   PAS_chr1-1_0382_misfolding → PAS_chr1-1_0382_subunit  (cytoplasm)